Cysteine and methionine metabolism in [Clostridium] sp. CAG:510 (metagenomic species pangenome msp_0273)
Subsystem of Gut microbiome atlas model msp_0273, a genome-scale metabolic model of [Clostridium] sp. CAG:510 (metagenomic species pangenome msp_0273). It holds 33 reactions.
The model file names no subsystems; reactions are grouped by the subsystem or pathway that their identifiers have in BiGG, VMH, KEGG or MetaCyc, so a group may be only a fragment of its pathway.

- Acetyl-CoA + L-Serine → CoA + O-Acetyl-L-serine in the cytosol. serine O-acetyltransferase (EC 2.3.1.30), no gene assigned.
- H2S + O-Acetyl-L-serine → Acetate + H+ + L-Cysteine in the cytosol. O3-Acetyl-L-serine acetate-lyase (adding hydrogen sulfide) (EC 2.5.1.47, 2.5.1.65, 4.2.99.8), no gene assigned.
- L-Cysteine + O-Acetyl-L-homoserine ⇌ Acetate + Cystathionine in the cytosol. O-Acetyl-L-homoserine succinate-lyase (adding cysteine) (EC 2.5.1.49, 4.2.99.9), no gene assigned.
- H2O + L-Cysteine → NH3 + Pyruvate + H2S in the cytosol. L-Cysteine L-homocysteine-lyase (deaminating) (EC 4.1.99.1, 4.4.1.1, 4.4.1.8), no gene assigned.
- H2O + L-Cystine ⇌ NH3 + Pyruvate + Thiocysteine in the cytosol. L-Cystine Lysteine-lyase (deaminating) (EC 4.4.1.1, 4.4.1.8), no gene assigned.
- H2S + O-Acetyl-L-homoserine → Acetate + H+ + Homocysteine in the cytosol. O-Acetyl-L-homoserine acetate-lyase (adding methanethiol) (EC 2.5.1.49, 4.2.99.8, 4.2.99.10), no gene assigned.
- 5-Methyltetrahydrofolate + Homocysteine → L-Methionine + Tetrahydrofolate in the cytosol. 5-Methyltetrahydrofolate:L-homocysteine S-methyltransferase (EC 2.1.1.13, 2.1.1.14), no gene assigned.
- H2O + ATP + L-Methionine ⇌ Phosphate + PPi + S-Adenosyl-L-methionine in the cytosol. ATP:L-methione S-adenosyltransferase (EC 2.5.1.6), no gene assigned.
- S-Adenosyl-L-methionine + H+ → CO2 + S-Adenosylmethioninamine in the cytosol. S-Adenosyl-L-methionine carboxy-lyase (EC 4.1.1.50), no gene assigned.
- Putrescine + S-Adenosylmethioninamine → H+ + 5-Methylthioadenosine + Spermidine in the cytosol. S-Adenosylmethioninamine:putrescine 3-aminopropyltransferase (EC 2.5.1.16), no gene assigned.
- H2O + 5-Methylthioadenosine ⇌ Adenine + 5-Methylthio-D-ribose in the cytosol. Methylthioadenosine methylthioribohydrolase (EC 3.2.2.16, 3.2.2.9), no gene assigned.
- H2O + S-Adenosyl-homocysteine ⇌ Adenine + S-Ribosylhomocysteine in the cytosol. S-Adenosyl-L-homocysteine homocysteinylribohydrolase (EC 3.2.2.9), no gene assigned.
- Phosphate + H+ + 5-Methylthioadenosine ⇌ Adenine + methylthioribose-1-phosphate in the cytosol. 5'-Methylthioadenosine:orthophosphate (EC 2.4.2.28), no gene assigned.
- methylthioribose-1-phosphate ⇌ methylthioribulose-1-phosphate in the cytosol. 5-Methylthio-5-deoxy-D-ribose-1-phosphate ketol-isomerase (EC 5.3.1.23), no gene assigned.
- methylthioribulose-1-phosphate → H2O + 2,3-diketo5-methylthio-1-phosphopentane in the cytosol. S-Methyl-5-thio-D-ribulose-1-phosphate hydro-lyase (EC 4.2.1.109), no gene assigned.
- 2,3-diketo5-methylthio-1-phosphopentane ⇌ H+ + 2-Hydroxy-3-keto-5-methylthiopentenyl-1-phosphate in the cytosol. 2,3-diketo-5-methylthiopentyl-1-phosphate enolase (EC 3.1.3.77), no gene assigned.
- H2O + 2-Hydroxy-3-keto-5-methylthiopentenyl-1-phosphate → Phosphate + H+ + 1,2-dihydroxy-3-keto-5-methylthiopentene in the cytosol. 2-hydroxy-3-keto-5-methylthiopentenyl-1-phosphate phophatase (EC 3.1.3.77), no gene assigned.
- O2 + 1,2-dihydroxy-3-keto-5-methylthiopentene → Formate + H+ + 4-methylthio 2-oxobutyrate in the cytosol. 1,2-dihydroxy-5-(methylthio)pent-1-en-3-one:oxygen oxidoreductase (EC 1.13.11.54), no gene assigned.
- L-Glutamate + 4-methylthio 2-oxobutyrate ⇌ 2-Oxoglutarate + L-Methionine in the cytosol. 2-keto-4-methylthiobutyrate transamination (EC 2.6.1.5, 2.6.1.57), no gene assigned.
- 2-Oxoglutarate + L-Cysteine ⇌ L-Glutamate + Mercaptopyruvate in the cytosol. L-Cysteine:2-oxoglutarate aminotransferase (EC 2.6.1.3, 2.6.1.1), no gene assigned.
- 2-Oxoglutarate + L-Cysteate ⇌ L-Glutamate + 3-Sulfopyruvate in the cytosol. L-Cysteate:2-oxoglutarate aminotransferase (EC 2.6.1.1), no gene assigned.
- L-Glutamate + 3-Sulfinopyruvate → 2-Oxoglutarate + 3-Sulfinoalanine in the cytosol. 3-Sulfino-L-alanine:2-oxoglutarate aminotransferase (EC 2.6.1.1), no gene assigned.
- NADH + H+ + Mercaptopyruvate → NAD + 3-Mercaptolactate in the cytosol. 3-Mercaptolactate:NAD+ oxidoreductase (EC 1.1.1.27), no gene assigned.
- H2O + L-Methionine ⇌ NH3 + 2-Oxobutyrate + MTTL in the cytosol. L-Methionine methanethiol-lyase (deaminating) (EC 4.4.1.11), no gene assigned.
- Spermidine + S-Adenosylmethioninamine → H+ + 5-Methylthioadenosine + Spermine in the cytosol. S-Adenosylmethioninamine:putrescine 3-aminopropyltransferase (EC 2.5.1.16, 2.5.1.22), no gene assigned.
- S-Adenosyl-L-methionine + DNA cytosine → S-Adenosyl-homocysteine + H+ + DNA 5-methylcytosine in the cytosol. S-Adenosyl-L-methionine:DNA (cytosine-5-)-methyltransferase (EC 2.1.1.37), no gene assigned.
- H2S + O-Succinyl-L-homoserine → Succinate + H+ + Homocysteine in the cytosol. O-Succinyl-L-homoserine succinate-lyase (adding cysteine) (EC 2.5.1.48, 4.2.99.9, 2.5.1.-), no gene assigned.
- O2 + L-Cysteine → H+ + 3-Sulfinoalanine in the cytosol. L-Cysteine:oxygen oxidoreductase (EC 1.13.11.20), no gene assigned.
- Acetyl-CoA + L-Homoserine → CoA + O-Acetyl-L-homoserine in the cytosol. Acetyl-CoA:L-homoserine O-acetyltransferase (EC 2.3.1.31), no gene assigned.
- H2S2O3 + O-Acetyl-L-homoserine + trdrd → Acetate + Sulfite + Homocysteine + trdox in the cytosol. O-Acetyl-L-homoserine acetate-lyase (adding methanethiol) (EC 2.5.1.49), no gene assigned.
- Succinyl-CoA + L-Homoserine → CoA + O-Succinyl-L-homoserine in the cytosol. Succinyl-CoA:L-homoserine O-succinyltransferase (EC 2.3.1.46), no gene assigned.
- H2O + O-Succinyl-L-homoserine → NH3 + Succinate + H+ + 2-Oxobutyrate in the cytosol. O-Succinyl-L-homoserine succinate-lyase (adding cysteine) (EC 2.5.1.48, 4.2.99.9), no gene assigned.
- H2O + L-Cysteate → NH3 + Pyruvate + Sulfite in the cytosol. L-cysteate bisulfite-lyase (deaminating) (EC 4.4.1.25), no gene assigned.